blankName (SysBioChalmers/Yarrowia_Multifactor): Transport, Golgi
Organism: Yarrowia lipolytica CLIB122
10 reactions.

1. GDP transport (1801)
   GDP [Golgi] => GDP [cytoplasm]

2. GDP transport (reversible) (1801_REV)
   GDP [cytoplasm] => GDP [Golgi]

3. water diffusion (2095)
   H2O [cytoplasm] => H2O [Golgi]

4. water diffusion (reversible) (2095_REV)
   H2O [Golgi] => H2O [cytoplasm]

5. complex sphingolipid transport (1701)
   complex sphingolipid [Golgi] => complex sphingolipid [cytoplasm]

6. complex sphingolipid transport (reversible) (1701_REV)
   complex sphingolipid [cytoplasm] => complex sphingolipid [Golgi]

7. GDP-alpha-D-mannose transport (1803)
   GDP-alpha-D-mannose [cytoplasm] => GDP-alpha-D-mannose [Golgi]

8. GDP-alpha-D-mannose transport (reversible) (1803_REV)
   GDP-alpha-D-mannose [Golgi] => GDP-alpha-D-mannose [cytoplasm]

9. H+ diffusion (1826)
   H+_p+1 [cytoplasm] => H+_p+1 [Golgi]

10. H+ diffusion (reversible) (1826_REV)
   H+_p+1 [Golgi] => H+_p+1 [cytoplasm]